One subsystem of 199.901 (emmamglass/Bacterial_Pathogens_GENRE_Database), a genome-scale metabolic model of Campylobacter concisus: 10 reactions and 19 genes.
The model file names no subsystems; reactions are grouped by the subsystem or pathway that their identifiers have in BiGG, VMH, KEGG or MetaCyc, so a group may be only a fragment of its pathway.
Identifiers like cco:CCC13826_1282 are KEGG genes, often of other species, which seem to stand in for this genome's matching genes.

reaction | equation | compartment | EC | gene rule | PMID
Complex_II | Succinate + Q <-> QH2 + Fumarate | cytosol | 1.3.5.1 | cco:CCC13826_1282 or cco:CCC13826_0424 or cco:CCC13826_0425 or cco:CCC13826_0426 or cla:CLA_0403 or cco:CCC13826_1281 or ccoc:CCON33237_0984 or sutt:SUTMEG_05110 | -
Fumarate Hydratase | L-Malate <-> H2O + Fumarate | cytosol | 4.2.1.2 | cco:CCC13826_1701 or cco:CCC13826_1700 or ccv:CCV52592_0433 | -
Pyruvic Carboxylase | H2CO3 + ATP + Pyruvate -> ADP + Phosphate + Oxaloacetate + H+ | cytosol | 6.4.1.1 | cco:CCC13826_1508 or cco:CCC13826_1812 | -
Malate Dehydrogenase (Nad) | NAD + L-Malate <-> NADH + Oxaloacetate + H+ | cytosol | 1.1.1.299, 1.1.1.37 | cco:CCC13826_2254 | -
Citrate Synthase | H2O + Acetyl-CoA + Oxaloacetate -> Citrate + CoA + H+ | cytosol | 2.3.3.1, 2.3.3.16, 2.3.3.3 | sfu:Sfum_3301 or cco:CCC13826_2287 | -
Aconitate Hydratase | Citrate <-> H2O + cis-Aconitate | cytosol | 4.2.1.3, 4.2.1.4 | cco:CCC13826_1408 | -
Aconitate Hydratase, Cytoplasmic, Putative / Citrate Hydro-Lyase/Aconitase, Putative | cis-Aconitate + H2O <-> Isocitrate | cytosol | 4.2.1.3 | cco:CCC13826_1408 | -
Isocitrate:Nadp+ Oxidoreductase | NADP + Isocitrate <-> NADPH + H+ + Oxalosuccinate | cytosol | 1.1.1.42 | cco:CCC13826_1088 | -
IDH (ambiguous) | Oxalosuccinate + H+ -> CO2 + 2-Oxoglutarate | cytosol | 1.1.1.42, 4.1.1.- | cco:CCC13826_1088 | -
(S)-Malate:(acceptor) oxidoreductase | L-Malate + A <-> Oxaloacetate + AH2 | cytosol | 1.1.5.4 | cco:CCC13826_0434 | -

Genes: cco:CCC13826_1282, cco:CCC13826_0424, cco:CCC13826_0425, cco:CCC13826_0426, cla:CLA_0403, cco:CCC13826_1281, ccoc:CCON33237_0984, sutt:SUTMEG_05110, cco:CCC13826_1701, cco:CCC13826_1700, ccv:CCV52592_0433, cco:CCC13826_1508, cco:CCC13826_1812, cco:CCC13826_2254, sfu:Sfum_3301, cco:CCC13826_2287, cco:CCC13826_0434, cco:CCC13826_1408, cco:CCC13826_1088

Subsystem: Citrate cycle (TCA cycle)